A KEGG organism pathway
Organism: Anaerocolumna sedimenticola (Prokaryotes > Bacteria > Clostridia > Anaerocolumna) (part 2 of 6)
Genes are placed on KEGG's reference pathway by orthology. The organism may not use every step.

## Reaction sequence 14
Step 4: From the substrate of step 2: Glycine + Tetrahydrofolate <=> Ammonia + 5,10-Methylenetetrahydrofolate. Glycine + Tetrahydrofolate + NAD+ <=> 5,10-Methylenetetrahydrofolate + Ammonia + CO2 + NADH + H+ (R01221, EC 1.4.1.27). Catalysed by glycine cleavage system P protein (glycine dehydrogenase) subunit 1: Ana3638_14170; glycine cleavage system P protein (glycine dehydrogenase) subunit 2: Ana3638_14175; dihydrolipoyl dehydrogenase: lpdA; glycine cleavage system T protein (aminomethyltransferase): gcvT; glycine cleavage system H protein: gcvH (Ana3638_14165).

## Reaction sequence 15
Step 1: D-Galactose <=> alpha-D-Galactose (R10619, EC 5.1.3.3). Catalysed by aldose 1-epimerase: Ana3638_10945.
Step 2: alpha-D-Galactose <=> alpha-D-Galactose 1-phosphate. ATP + alpha-D-Galactose <=> ADP + alpha-D-Galactose 1-phosphate (R01092, EC 2.7.1.6). Catalysed by galactokinase: Ana3638_14200.
Step 3: alpha-D-Galactose 1-phosphate + UDP-glucose <=> UDP-alpha-D-galactose + D-Glucose 1-phosphate. UDP-glucose + alpha-D-Galactose 1-phosphate <=> D-Glucose 1-phosphate + UDP-alpha-D-galactose (R00955, EC 2.7.7.12). Catalysed by UDPglucose--hexose-1-phosphate uridylyltransferase: galT (Ana3638_14210).
Step 4: UDP-alpha-D-galactose <=> UDP-glucose. UDP-glucose <=> UDP-alpha-D-galactose (R00291, EC 5.1.3.2). Catalysed by UDP-glucose 4-epimerase: galE (Ana3638_14205), galE (Ana3638_22935).

## Reaction sequence 16
Step 1: 3-Methyl-2-oxobutanoic acid + Acetyl-CoA <=> alpha-Isopropylmalate. alpha-Isopropylmalate + CoA <=> Acetyl-CoA + 3-Methyl-2-oxobutanoic acid + H2O (R01213, EC 2.3.3.13). Catalysed by 2-isopropylmalate synthase: leuA (Ana3638_01955).
Step 2: alpha-Isopropylmalate => (2R,3S)-3-Isopropylmalate. alpha-Isopropylmalate <=> 2-Isopropylmaleate + H2O (R03968, EC 4.2.1.33). Catalysed by 3-isopropylmalate/(R)-2-methylmalate dehydratase large subunit: leuC (Ana3638_20030); 3-isopropylmalate/(R)-2-methylmalate dehydratase small subunit: leuD (Ana3638_20025). Then: (2R,3S)-3-Isopropylmalate <=> 2-Isopropylmaleate + H2O (R04001, EC 4.2.1.33). Catalysed by 3-isopropylmalate/(R)-2-methylmalate dehydratase large subunit: leuC; 3-isopropylmalate/(R)-2-methylmalate dehydratase small subunit: leuD.
Step 3: (2R,3S)-3-Isopropylmalate <=> 4-Methyl-2-oxopentanoate. (2R,3S)-3-Isopropylmalate + NAD+ <=> (2S)-2-Isopropyl-3-oxosuccinate + NADH + H+ (R04426, EC 1.1.1.85). Catalysed by 3-isopropylmalate dehydrogenase: leuB (Ana3638_20035). Then: 4-Methyl-2-oxopentanoate + CO2 <=> (2S)-2-Isopropyl-3-oxosuccinate (R01652). Non-enzymatic.

## Reaction sequence 17 (genes listed for only part of it)
Step 1: Pyruvate + Thiamin diphosphate => 2-(alpha-Hydroxyethyl)thiamine diphosphate. Pyruvate + Thiamin diphosphate <=> 2-(alpha-Hydroxyethyl)thiamine diphosphate + CO2 (R00014, EC 2.2.1.6). Catalysed by acetolactate synthase I/II/III large subunit: ilvB; acetolactate synthase I/III small subunit: ilvN.
Step 2: 2-(alpha-Hydroxyethyl)thiamine diphosphate + Enzyme N6-(lipoyl)lysine => [Dihydrolipoyllysine-residue acetyltransferase] S-acetyldihydrolipoyllysine + Thiamin diphosphate. Reaction R03270. No gene is listed for this step.
Step 3: [Dihydrolipoyllysine-residue acetyltransferase] S-acetyldihydrolipoyllysine => Acetyl-CoA + Enzyme N6-(dihydrolipoyl)lysine. Reaction R02569. No gene is listed for this step.
* Alternative to steps 1-3: Pyruvate <=> Acetyl-CoA. Pyruvate + CoA + NAD+ <=> Acetyl-CoA + CO2 + NADH + H+ (R00209, EC 1.2.1.104). Catalysed by dihydrolipoyl dehydrogenase: lpdA. Alternatively: 2 Reduced ferredoxin + Acetyl-CoA + CO2 + 2 H+ <=> 2 Oxidized ferredoxin + Pyruvate + CoA (R01196, EC 1.2.7.1, 1.2.7.11). Catalysed by 2-oxoglutarate/2-oxoacid ferredoxin oxidoreductase subunit beta: Ana3638_18940; pyruvate-ferredoxin/flavodoxin oxidoreductase: nifJ (Ana3638_02025). Alternatively: Pyruvate + CoA + Oxidized flavodoxin <=> Acetyl-CoA + CO2 + Reduced flavodoxin (R10866, EC 1.2.8.1). Catalysed by pyruvate-ferredoxin/flavodoxin oxidoreductase: nifJ.
Step 4: Enzyme N6-(dihydrolipoyl)lysine <=> Enzyme N6-(lipoyl)lysine. Enzyme N6-(dihydrolipoyl)lysine + NAD+ <=> Enzyme N6-(lipoyl)lysine + NADH + H+ (R07618, EC 1.8.1.4). Catalysed by dihydrolipoyl dehydrogenase: lpdA.

## Reaction sequence 18
Step 1: D-Glucose 1-phosphate <=> dTDP-glucose. dTTP + D-Glucose 1-phosphate <=> Diphosphate + dTDP-glucose (R02328, EC 2.7.7.24). Catalysed by glucose-1-phosphate thymidylyltransferase: rfbA (Ana3638_09490).
Step 2: dTDP-glucose <=> dTDP-4-oxo-6-deoxy-D-glucose. dTDP-glucose <=> dTDP-4-oxo-6-deoxy-D-glucose + H2O (R06513, EC 4.2.1.46). Catalysed by dTDP-glucose 4,6-dehydratase: rfbB (Ana3638_09505), rfbB (Ana3638_16725).
Step 3: dTDP-4-oxo-6-deoxy-D-glucose <=> dTDP-4-dehydro-beta-L-rhamnose (R06514, EC 5.1.3.13). Catalysed by dTDP-4-dehydrorhamnose 3,5-epimerase: rfbC (Ana3638_09495), rfbC (Ana3638_20755).
Step 4: dTDP-4-dehydro-beta-L-rhamnose <=> dTDP-L-rhamnose. dTDP-L-rhamnose + NADP+ <=> dTDP-4-dehydro-beta-L-rhamnose + NADPH + H+ (R02777, EC 1.1.1.133). Catalysed by dTDP-4-dehydrorhamnose reductase: rfbD (Ana3638_09500).

## Reaction sequence 19
Step 1: 3-Phospho-D-glycerate <=> 3-Phosphonooxypyruvate. 3-Phospho-D-glycerate + NAD+ <=> 3-Phosphonooxypyruvate + NADH + H+ (R01513, EC 1.1.1.95). Catalysed by D-3-phosphoglycerate dehydrogenase / 2-oxoglutarate reductase: Ana3638_12980, Ana3638_14445.
Step 2: 3-Phosphonooxypyruvate <=> O-Phospho-L-serine. O-Phospho-L-serine + 2-Oxoglutarate <=> 3-Phosphonooxypyruvate + L-Glutamate (R04173, EC 2.6.1.52). Catalysed by phosphoserine aminotransferase: serC (Ana3638_14440).
Step 3: O-Phospho-L-serine <=> L-Serine. O-Phospho-L-serine + H2O <=> L-Serine + Orthophosphate (R00582, EC 3.1.3.3). Catalysed by phosphoserine phosphatase: Ana3638_00505.

## Reaction sequence 20
Step 1: L-Glutamate <=> L-Glutamyl 5-phosphate. ATP + L-Glutamate <=> ADP + L-Glutamyl 5-phosphate (R00239, EC 2.7.2.11). Catalysed by glutamate 5-kinase: proB (Ana3638_17935).
Step 2: L-Glutamyl 5-phosphate <=> L-Glutamate 5-semialdehyde. L-Glutamate 5-semialdehyde + Orthophosphate + NADP+ <=> L-Glutamyl 5-phosphate + NADPH + H+ (R03313, EC 1.2.1.41). Catalysed by glutamate-5-semialdehyde dehydrogenase: Ana3638_17920.
Step 3: L-Glutamate 5-semialdehyde <=> (S)-1-Pyrroline-5-carboxylate. L-Glutamate 5-semialdehyde <=> (S)-1-Pyrroline-5-carboxylate + H2O (R03314). Non-enzymatic.
Step 4: (S)-1-Pyrroline-5-carboxylate <=> L-Proline. L-Proline + NADP+ <=> (S)-1-Pyrroline-5-carboxylate + NADPH + H+ (R01251, EC 1.5.1.2). Catalysed by pyrroline-5-carboxylate reductase: proC (Ana3638_17895).

## Reaction sequence 21
Step 1: Carbamoyl phosphate + L-Ornithine <=> L-Citrulline. Carbamoyl phosphate + L-Ornithine <=> Orthophosphate + L-Citrulline (R01398, EC 2.1.3.3). Catalysed by ornithine carbamoyltransferase: Ana3638_15415.
Step 2: L-Citrulline + L-Aspartate <=> N-(L-Arginino)succinate. ATP + L-Citrulline + L-Aspartate <=> AMP + Diphosphate + N-(L-Arginino)succinate (R01954, EC 6.3.4.5). Catalysed by argininosuccinate synthase: Ana3638_19535.
Step 3: N-(L-Arginino)succinate <=> L-Arginine + Fumarate. N-(L-Arginino)succinate <=> Fumarate + L-Arginine (R01086, EC 4.3.2.1). Catalysed by argininosuccinate lyase: argH (Ana3638_19105).

## Reaction sequence 22 (genes listed for only part of it)
Step 1: D-Glucose 1-phosphate <=> UDP-glucose. Reaction R00289. No gene is listed for this step.
Step 2: UDP-glucose <=> Amylose. Reaction R00292. No gene is listed for this step.
Step 3: From the substrate of step 1: D-Glucose 1-phosphate <=> ADP-glucose. ATP + D-Glucose 1-phosphate <=> Diphosphate + ADP-glucose (R00948, EC 2.7.7.27). Catalysed by glucose-1-phosphate adenylyltransferase: Ana3638_06565, glgD (Ana3638_06570), glgD (Ana3638_08145), Ana3638_08150.
Step 4: ADP-glucose <=> Amylose. ADP-glucose + Amylose <=> ADP + Amylose (R02421, EC 2.4.1.21). Catalysed by starch synthase: glgA (Ana3638_08140), glgA (Ana3638_19790).
Step 5: Amylose <=> Starch (R02110, EC 2.4.1.18). Catalysed by 1,4-alpha-glucan branching enzyme: glgB (Ana3638_14480).

## Reaction sequence 23
Step 1: L-Serine <=> O-Acetyl-L-serine. L-Serine + Acetyl-CoA <=> O-Acetyl-L-serine + CoA (R00586, EC 2.3.1.30). Catalysed by serine O-acetyltransferase: cysE (Ana3638_09650).
Step 2: O-Acetyl-L-serine + Hydrogen sulfide <=> L-Cysteine. O-Acetyl-L-serine + Hydrogen sulfide <=> L-Cysteine + Acetate (R00897, EC 2.5.1.47). Catalysed by cysteine synthase: cysK (Ana3638_04095).

## Reaction sequence 24
Step 1: Acetyl-CoA <=> Acetyl phosphate. Acetyl-CoA + Orthophosphate <=> CoA + Acetyl phosphate (R00230, EC 2.3.1.8). Catalysed by phosphate acetyltransferase: pta (Ana3638_18310); putative phosphotransacetylase: pduL (Ana3638_14605).
Step 2: Acetyl phosphate <=> Acetate. ATP + Acetate <=> ADP + Acetyl phosphate (R00315, EC 2.7.2.1). Catalysed by acetate kinase: Ana3638_18305.

## Reaction sequence 25
Step 1: Uroporphyrinogen III <=> Precorrin 2. 2 S-Adenosyl-L-methionine + Uroporphyrinogen III <=> 2 S-Adenosyl-L-homocysteine + Precorrin 2 (R03194, EC 2.1.1.107). Catalysed by uroporphyrinogen III methyltransferase / synthase: cobA (Ana3638_17975).
Step 2: Precorrin 2 <=> Sirohydrochlorin. Precorrin 2 + NAD+ <=> Sirohydrochlorin + NADH + H+ (R03947, EC 1.3.1.76). Catalysed by precorrin-2 dehydrogenase: Ana3638_17985.
Step 3: Sirohydrochlorin <=> Cobalt-sirohydrochlorin. Sirohydrochlorin + Cobalt ion <=> Cobalt-sirohydrochlorin + 2 H+ (R05807, EC 4.99.1.3). Catalysed by sirohydrochlorin cobaltochelatase: Ana3638_11070.
Step 4: Cobalt-sirohydrochlorin <=> Cobalt-factor III. Cobalt-sirohydrochlorin + S-Adenosyl-L-methionine <=> Cobalt-factor III + S-Adenosyl-L-homocysteine (R05808, EC 2.1.1.151). Catalysed by precorrin-2/cobalt-factor-2 C20-methyltransferase: cobI (Ana3638_11075).
Step 5: Cobalt-factor III <=> Cobalt-precorrin 4. S-Adenosyl-L-methionine + Cobalt-factor III + Reduced acceptor <=> S-Adenosyl-L-homocysteine + Cobalt-precorrin 4 + Acceptor (R11580, EC 2.1.1.272). Catalysed by precorrin-3B C17-methyltransferase / cobalt-factor III methyltransferase: cobJ (Ana3638_11095).
Step 6: Cobalt-precorrin 4 <=> Cobalt-precorrin 5A. Cobalt-precorrin 4 + S-Adenosyl-L-methionine <=> Cobalt-precorrin 5A + S-Adenosyl-L-homocysteine (R05810, EC 2.1.1.271). Catalysed by precorrin-4/cobalt-precorrin-4 C11-methyltransferase: cobM (Ana3638_11085).
Step 7: Cobalt-precorrin 5A <=> Cobalt-precorrin 5B. Cobalt-precorrin 5A + H2O <=> Cobalt-precorrin 5B + Acetaldehyde (R07772, EC 3.7.1.12). Catalysed by cobalt-precorrin 5A hydrolase: Ana3638_11090.
Step 8: Cobalt-precorrin 5B <=> Cobalt-precorrin 6. Cobalt-precorrin 5B + S-Adenosyl-L-methionine <=> Cobalt-precorrin 6 + S-Adenosyl-L-homocysteine (R07773, EC 2.1.1.195). Catalysed by cobalt-precorrin-5B (C1)-methyltransferase: cbiD (Ana3638_11080).
Step 9: Cobalt-precorrin 6 <=> Cobalt-dihydro-precorrin 6. Cobalt-precorrin 6 + NADH + H+ <=> Cobalt-dihydro-precorrin 6 + NAD+ (R05812, EC 1.3.1.106). Catalysed by precorrin-6A/cobalt-precorrin-6A reductase: cobK (Ana3638_11100).
Step 10: Cobalt-dihydro-precorrin 6 <=> Cobalt-precorrin 7. Cobalt-dihydro-precorrin 6 + S-Adenosyl-L-methionine <=> Cobalt-precorrin 7 + S-Adenosyl-L-homocysteine + CO2 (R07774, EC 2.1.1.196). Catalysed by precorrin-6B C5,15-methyltransferase / cobalt-precorrin-6B C5,C15-methyltransferase: cbiE (Ana3638_11105).
Step 11: Cobalt-precorrin 7 <=> Cobalt-precorrin 8. Cobalt-precorrin 7 + S-Adenosyl-L-methionine <=> Cobalt-precorrin 8 + S-Adenosyl-L-homocysteine (R07775, EC 2.1.1.289). Catalysed by precorrin-6B C5,15-methyltransferase / cobalt-precorrin-6B C5,C15-methyltransferase: cbiE.
Step 12: Cobalt-precorrin 8 <=> Cobyrinate (R05814, EC 5.4.99.60). Catalysed by precorrin-8X/cobalt-precorrin-8 methylmutase: cbiC (Ana3638_11160).
Step 13: Cobyrinate <=> Cob(II)yrinate a,c diamide. Cobyrinate + 2 L-Glutamine + 2 ATP + 2 H2O <=> Cob(II)yrinate a,c diamide + 2 L-Glutamate + 2 ADP + 2 Orthophosphate (R05815, EC 6.3.5.11). Catalysed by cobyrinic acid a,c-diamide synthase: Ana3638_11110.

## Reaction sequence 26 (genes listed for only part of it)
Step 1: GTP <=> Formamidopyrimidine nucleoside triphosphate. GTP + H2O <=> Formamidopyrimidine nucleoside triphosphate (R00428, EC 3.5.4.16). Catalysed by GTP cyclohydrolase IA: folE (Ana3638_20105).
Step 2: Formamidopyrimidine nucleoside triphosphate <=> 2,5-Diaminopyrimidine nucleoside triphosphate. Formamidopyrimidine nucleoside triphosphate + H2O <=> 2,5-Diaminopyrimidine nucleoside triphosphate + Formate (R05046, EC 3.5.4.16). Catalysed by GTP cyclohydrolase IA: folE.
Step 3: 2,5-Diaminopyrimidine nucleoside triphosphate <=> 2,5-Diamino-6-(5'-triphosphoryl-3',4'-trihydroxy-2'-oxopentyl)-amino-4-oxopyrimidine (R05048, EC 3.5.4.16). Catalysed by GTP cyclohydrolase IA: folE.
Step 4: 2,5-Diamino-6-(5'-triphosphoryl-3',4'-trihydroxy-2'-oxopentyl)-amino-4-oxopyrimidine <=> 7,8-Dihydroneopterin 3'-triphosphate. 7,8-Dihydroneopterin 3'-triphosphate + H2O <=> 2,5-Diamino-6-(5'-triphosphoryl-3',4'-trihydroxy-2'-oxopentyl)-amino-4-oxopyrimidine (R04639, EC 3.5.4.16). Catalysed by GTP cyclohydrolase IA: folE.
Step 5: 7,8-Dihydroneopterin 3'-triphosphate <=> Dihydroneopterin phosphate. Reaction R04638. No gene is listed for this step.
Step 6: Dihydroneopterin phosphate <=> 7,8-Dihydroneopterin. Reaction R04621. No gene is listed for this step.
Step 7: 7,8-Dihydroneopterin <=> 6-(Hydroxymethyl)-7,8-dihydropterin. 7,8-Dihydroneopterin <=> Glycolaldehyde + 6-(Hydroxymethyl)-7,8-dihydropterin (R03504, EC 4.1.2.25). Catalysed by dihydroneopterin aldolase / 2-amino-4-hydroxy-6-hydroxymethyldihydropteridine diphosphokinase: folK (Ana3638_20095).
Step 8: 6-(Hydroxymethyl)-7,8-dihydropterin <=> 6-Hydroxymethyl-7,8-dihydropterin diphosphate. ATP + 6-(Hydroxymethyl)-7,8-dihydropterin <=> AMP + 6-Hydroxymethyl-7,8-dihydropterin diphosphate (R03503, EC 2.7.6.3). Catalysed by dihydroneopterin aldolase / 2-amino-4-hydroxy-6-hydroxymethyldihydropteridine diphosphokinase: folK.
Step 9: From the product of step 7: 6-(Hydroxymethyl)-7,8-dihydropterin <=> Dihydropteroate. 6-(Hydroxymethyl)-7,8-dihydropterin + 4-Aminobenzoate <=> Dihydropteroate + H2O (R03066, EC 2.5.1.15). Catalysed by dihydropteroate synthase: folP (Ana3638_20100).
Step 10: From the product of step 8: 6-Hydroxymethyl-7,8-dihydropterin diphosphate <=> Dihydropteroate. 6-Hydroxymethyl-7,8-dihydropterin diphosphate + 4-Aminobenzoate <=> Diphosphate + Dihydropteroate (R03067, EC 2.5.1.15). Catalysed by dihydropteroate synthase: folP.
Step 11: Dihydropteroate <=> Dihydrofolate. ATP + Dihydropteroate + L-Glutamate <=> ADP + Orthophosphate + Dihydrofolate (R02237, EC 6.3.2.12, 6.3.2.17). Catalysed by dihydrofolate synthase / folylpolyglutamate synthase: Ana3638_20110.
Step 12: Dihydrofolate <=> Tetrahydrofolate. Tetrahydrofolate + NAD+ <=> Dihydrofolate + NADH + H+ (R00936, EC 1.5.1.3). Catalysed by dihydrofolate reductase: Ana3638_21620. Alternatively: Tetrahydrofolate + NADP+ <=> Dihydrofolate + NADPH + H+ (R00939, EC 1.5.1.3). Catalysed by dihydrofolate reductase: Ana3638_21620.

## Reaction sequence 27 (genes listed for only part of it)
Step 1: 5-Phospho-alpha-D-ribose 1-diphosphate + L-Glutamine <=> 5-Phosphoribosylamine. 5-Phosphoribosylamine + Diphosphate + L-Glutamate <=> L-Glutamine + 5-Phospho-alpha-D-ribose 1-diphosphate + H2O (R01072, EC 2.4.2.14). Catalysed by amidophosphoribosyltransferase: Ana3638_01560.
Step 2: 5-Phosphoribosylamine <=> 5'-Phosphoribosylglycinamide. ATP + 5-Phosphoribosylamine + Glycine <=> ADP + Orthophosphate + 5'-Phosphoribosylglycinamide (R04144, EC 6.3.4.13). Catalysed by phosphoribosylamine---glycine ligase: purD (Ana3638_10620).
Step 3: 5'-Phosphoribosylglycinamide <=> 5'-Phosphoribosyl-N-formylglycinamide. 10-Formyltetrahydrofolate + 5'-Phosphoribosylglycinamide <=> Tetrahydrofolate + 5'-Phosphoribosyl-N-formylglycinamide (R04325, EC 2.1.2.2). Catalysed by phosphoribosylglycinamide formyltransferase 1: Ana3638_10615.
Step 4: 5'-Phosphoribosyl-N-formylglycinamide <=> 2-(Formamido)-N1-(5'-phosphoribosyl)acetamidine. ATP + 5'-Phosphoribosyl-N-formylglycinamide + L-Glutamine + H2O <=> ADP + Orthophosphate + 2-(Formamido)-N1-(5'-phosphoribosyl)acetamidine + L-Glutamate (R04463, EC 6.3.5.3). Catalysed by phosphoribosylformylglycinamidine synthase: Ana3638_21305.
Step 5: 2-(Formamido)-N1-(5'-phosphoribosyl)acetamidine <=> Aminoimidazole ribotide. ATP + 2-(Formamido)-N1-(5'-phosphoribosyl)acetamidine <=> ADP + Orthophosphate + Aminoimidazole ribotide (R04208, EC 6.3.3.1). Catalysed by phosphoribosylformylglycinamidine cyclo-ligase: Ana3638_10610.
Step 6: Aminoimidazole ribotide <=> 5-Carboxyamino-1-(5-phospho-D-ribosyl)imidazole. Reaction R07404. No gene is listed for this step.
Step 7: 5-Carboxyamino-1-(5-phospho-D-ribosyl)imidazole <=> 1-(5-Phospho-D-ribosyl)-5-amino-4-imidazolecarboxylate (R07405, EC 5.4.99.18). Catalysed by 5-(carboxyamino)imidazole ribonucleotide mutase: purE (Ana3638_10605).
Step 8: 1-(5-Phospho-D-ribosyl)-5-amino-4-imidazolecarboxylate <=> 1-(5'-Phosphoribosyl)-5-amino-4-(N-succinocarboxamide)-imidazole. ATP + 1-(5-Phospho-D-ribosyl)-5-amino-4-imidazolecarboxylate + L-Aspartate <=> ADP + Orthophosphate + 1-(5'-Phosphoribosyl)-5-amino-4-(N-succinocarboxamide)-imidazole (R04591, EC 6.3.2.6). Catalysed by phosphoribosylaminoimidazole-succinocarboxamide synthase: Ana3638_01565.
Step 9: 1-(5'-Phosphoribosyl)-5-amino-4-(N-succinocarboxamide)-imidazole <=> 1-(5'-Phosphoribosyl)-5-amino-4-imidazolecarboxamide. 1-(5'-Phosphoribosyl)-5-amino-4-(N-succinocarboxamide)-imidazole <=> Fumarate + 1-(5'-Phosphoribosyl)-5-amino-4-imidazolecarboxamide (R04559, EC 4.3.2.2). Catalysed by adenylosuccinate lyase: Ana3638_01555.
Step 10: 1-(5'-Phosphoribosyl)-5-amino-4-imidazolecarboxamide <=> 1-(5'-Phosphoribosyl)-5-formamido-4-imidazolecarboxamide. 10-Formyltetrahydrofolate + 1-(5'-Phosphoribosyl)-5-amino-4-imidazolecarboxamide <=> Tetrahydrofolate + 1-(5'-Phosphoribosyl)-5-formamido-4-imidazolecarboxamide (R04560, EC 2.1.2.3). Catalysed by phosphoribosylaminoimidazolecarboxamide formyltransferase / IMP cyclohydrolase: purH (Ana3638_01760).
Step 11: 1-(5'-Phosphoribosyl)-5-formamido-4-imidazolecarboxamide <=> IMP. IMP + H2O <=> 1-(5'-Phosphoribosyl)-5-formamido-4-imidazolecarboxamide (R01127, EC 3.5.4.10). Catalysed by phosphoribosylaminoimidazolecarboxamide formyltransferase / IMP cyclohydrolase: purH.

## Reaction sequence 28 (genes listed for only part of it)
Step 1: L-Aspartate <=> 4-Phospho-L-aspartate. Reaction R00480 (Ana3638_03740), as in step 1 of reaction sequence 6.
Step 2: 4-Phospho-L-aspartate <=> L-Aspartate 4-semialdehyde. Reaction R02291 (asd), as in step 2 of reaction sequence 6.
Step 3: L-Aspartate 4-semialdehyde <=> (2S,4S)-4-Hydroxy-2,3,4,5-tetrahydrodipicolinate. Reaction R10147 (Ana3638_10215, Ana3638_10505), as in step 3 of reaction sequence 6.
Step 4: (2S,4S)-4-Hydroxy-2,3,4,5-tetrahydrodipicolinate <=> 2,3,4,5-Tetrahydrodipicolinate. Reaction R04198 (Ana3638_10510), as in step 4 of reaction sequence 6. Alternatively: Reaction R04199 (Ana3638_10510), as in step 4 of reaction sequence 6.
Step 5: 2,3,4,5-Tetrahydrodipicolinate <=> N-Succinyl-2-L-amino-6-oxoheptanedioate. Reaction R04365. No gene is listed for this step.
Step 6: N-Succinyl-2-L-amino-6-oxoheptanedioate <=> N-Succinyl-LL-2,6-diaminoheptanedioate. N-Succinyl-LL-2,6-diaminoheptanedioate + 2-Oxoglutarate <=> N-Succinyl-2-L-amino-6-oxoheptanedioate + L-Glutamate (R04475, EC 2.6.1.17). Catalysed by acetylornithine/N-succinyldiaminopimelate aminotransferase: Ana3638_02640, Ana3638_19510.
Step 7: N-Succinyl-LL-2,6-diaminoheptanedioate <=> LL-2,6-Diaminoheptanedioate. N-Succinyl-LL-2,6-diaminoheptanedioate + H2O <=> Succinate + LL-2,6-Diaminoheptanedioate (R02734, EC 3.5.1.18). Catalysed by succinyl-diaminopimelate desuccinylase: Ana3638_01325.
Step 8: LL-2,6-Diaminoheptanedioate <=> meso-2,6-Diaminoheptanedioate. Reaction R02735 (Ana3638_11220), as in step 6 of reaction sequence 6.
Step 9: meso-2,6-Diaminoheptanedioate <=> L-Lysine. Reaction R00451 (Ana3638_07675, Ana3638_24100), as in step 7 of reaction sequence 6.

## Reaction sequence 29 (genes listed for only part of it)
Step 1: Oxaloacetate <=> Phosphoenolpyruvate. GTP + Oxaloacetate <=> GDP + Phosphoenolpyruvate + CO2 (R00431, EC 4.1.1.32). Catalysed by phosphoenolpyruvate carboxykinase (GTP): Ana3638_13360. Alternatively: ITP + Oxaloacetate <=> IDP + Phosphoenolpyruvate + CO2 (R00726, EC 4.1.1.32). Catalysed by phosphoenolpyruvate carboxykinase (GTP): Ana3638_13360.
Step 2: Phosphoenolpyruvate <=> 2-Phospho-D-glycerate. Reaction R00658 (Ana3638_19095), as in step 9 of reaction sequence 4.
Step 3: 2-Phospho-D-glycerate <=> 3-Phospho-D-glycerate. Reaction R01518 (gpmA, Ana3638_22805, Ana3638_19760), as in step 8 of reaction sequence 4.
Step 4: 3-Phospho-D-glycerate <=> 3-Phospho-D-glyceroyl phosphate. Reaction R01512 (pgk), as in step 7 of reaction sequence 4.
Step 5: 3-Phospho-D-glyceroyl phosphate <=> D-Glyceraldehyde 3-phosphate. Reaction R01061 (gap), as in step 6 of reaction sequence 4.
Step 6: D-Glyceraldehyde 3-phosphate <=> Glycerone phosphate. Reaction R01015 (Ana3638_00605, Ana3638_19765), as in step 5 of reaction sequence 4.
Step 7: Glycerone phosphate + D-Glyceraldehyde 3-phosphate <=> D-Fructose 1,6-bisphosphate. Reaction R01068 (fba), as in step 4 of reaction sequence 4.
Step 8: D-Fructose 1,6-bisphosphate <=> D-Fructose 6-phosphate. Reaction R00762. No gene is listed for this step.

## Reaction sequence 30 (genes listed for only part of it)
Step 1: beta-D-Glucose 6-phosphate <=> D-Glucono-1,5-lactone 6-phosphate. Reaction R02736 or R10907. No gene is listed for this step.
Step 2: D-Glucono-1,5-lactone 6-phosphate <=> 6-Phospho-D-gluconate. D-Glucono-1,5-lactone 6-phosphate + H2O <=> 6-Phospho-D-gluconate (R02035, EC 3.1.1.31). Catalysed by 6-phosphogluconolactonase: Ana3638_00525.
Step 3: 6-Phospho-D-gluconate <=> D-Ribulose 5-phosphate. Reaction R01528 or R10221. No gene is listed for this step.
Step 4: D-Ribulose 5-phosphate <=> D-Xylulose 5-phosphate. Reaction R01529 (Ana3638_15690), as in step 4 of reaction sequence 12.
Step 5: From the product of step 3: D-Ribulose 5-phosphate <=> D-Ribose 5-phosphate. Reaction R01056 (rpiB, Ana3638_09165), as in step 5 of reaction sequence 12.
Step 6: D-Ribose 5-phosphate + D-Xylulose 5-phosphate <=> Sedoheptulose 7-phosphate + D-Glyceraldehyde 3-phosphate. Reaction R01641 (Ana3638_10120, Ana3638_10125, Ana3638_16340, Ana3638_16345, Ana3638_21820, Ana3638_21825), as in step 3 of reaction sequence 12.
Step 7: Sedoheptulose 7-phosphate + D-Glyceraldehyde 3-phosphate <=> D-Erythrose 4-phosphate + D-Fructose 6-phosphate. Reaction R08575 (fsa), as in step 2 of reaction sequence 12.
Step 8: D-Erythrose 4-phosphate + D-Xylulose 5-phosphate <=> D-Fructose 6-phosphate + D-Glyceraldehyde 3-phosphate. Reaction R01067 (Ana3638_10120, Ana3638_10125, Ana3638_16340, Ana3638_16345, Ana3638_21820, Ana3638_21825), as in step 1 of reaction sequence 12.
Step 9: D-Fructose 6-phosphate <=> alpha-D-Glucose 6-phosphate. Reaction R13199 (Ana3638_05055), as in step 2 of reaction sequence 4.
Step 10: alpha-D-Glucose 6-phosphate <=> beta-D-Glucose 6-phosphate (R02739, EC 5.3.1.9). Catalysed by glucose-6-phosphate isomerase: Ana3638_05055.

## Reaction sequence 31 (genes listed for only part of it)
Step 1: Acetyl-CoA + Oxaloacetate <=> Citrate. Reaction R00351 (Ana3638_00735, Ana3638_18590), as in step 1 of reaction sequence 11.
Step 2: Citrate <=> Isocitrate. Reaction R01325 (acnA), as in step 2 of reaction sequence 11. Then: Reaction R01900 (acnA), as in step 2 of reaction sequence 11. Alternatively: Reaction R01324 (acnA), as in step 2 of reaction sequence 11.
Step 3: Isocitrate <=> 2-Oxoglutarate. Reaction R00709 (Ana3638_18585), as in step 3 of reaction sequence 11.
Step 4: 2-Oxoglutarate + Enzyme N6-(lipoyl)lysine => [Dihydrolipoyllysine-residue succinyltransferase] S-succinyldihydrolipoyllysine. Reaction R00621 then R03316 or R01700. No gene is listed for this step.
Step 5: [Dihydrolipoyllysine-residue succinyltransferase] S-succinyldihydrolipoyllysine => Succinyl-CoA + Enzyme N6-(dihydrolipoyl)lysine. Reaction R02570. No gene is listed for this step.
Step 6: Enzyme N6-(dihydrolipoyl)lysine <=> Enzyme N6-(lipoyl)lysine. Reaction R07618 (lpdA), as in step 4 of reaction sequence 17.
* Alternative to steps 4-5: 2-Oxoglutarate <=> Succinyl-CoA. 2 Reduced ferredoxin + Succinyl-CoA + CO2 + 2 H+ <=> 2 Oxidized ferredoxin + 2-Oxoglutarate + CoA (R01197, EC 1.2.7.11, 1.2.7.3). Catalysed by 2-oxoglutarate/2-oxoacid ferredoxin oxidoreductase subunit beta: Ana3638_18940.
Step 7: Succinyl-CoA <=> Succinate. Reaction R00405 or R00432 or R00727 or R10343. No gene is listed for this step.
Step 8: Succinate <=> Fumarate. Reaction R02164. No gene is listed for this step.
Step 9: Fumarate <=> (S)-Malate. (S)-Malate <=> Fumarate + H2O (R01082, EC 4.2.1.2). Catalysed by fumarate hydratase subunit alpha: Ana3638_05400; fumarate hydratase subunit beta: Ana3638_05395.
Step 10: (S)-Malate <=> Oxaloacetate. Reaction R00342 or R00361. No gene is listed for this step.

## Reaction sequence 32 (genes listed for only part of it)
Step 1: D-Glyceraldehyde 3-phosphate + Pyruvate <=> 1-Deoxy-D-xylulose 5-phosphate. Pyruvate + D-Glyceraldehyde 3-phosphate <=> 1-Deoxy-D-xylulose 5-phosphate + CO2 (R05636, EC 2.2.1.7). Catalysed by 1-deoxy-D-xylulose-5-phosphate synthase: dxs (Ana3638_19930).
Step 2: 1-Deoxy-D-xylulose 5-phosphate <=> 2-C-Methyl-D-erythritol 4-phosphate. 2-C-Methyl-D-erythritol 4-phosphate + NADP+ <=> 1-Deoxy-D-xylulose 5-phosphate + NADPH + H+ (R05688, EC 1.1.1.267). Catalysed by 1-deoxy-D-xylulose-5-phosphate reductoisomerase: Ana3638_18155.
Step 3: 2-C-Methyl-D-erythritol 4-phosphate <=> 4-(Cytidine 5'-diphospho)-2-C-methyl-D-erythritol. 2-C-Methyl-D-erythritol 4-phosphate + CTP <=> 4-(Cytidine 5'-diphospho)-2-C-methyl-D-erythritol + Diphosphate (R05633, EC 2.7.7.60). Catalysed by 2-C-methyl-D-erythritol 4-phosphate cytidylyltransferase: ispD (Ana3638_03255).
Step 4: 4-(Cytidine 5'-diphospho)-2-C-methyl-D-erythritol <=> 2-Phospho-4-(cytidine 5'-diphospho)-2-C-methyl-D-erythritol. 4-(Cytidine 5'-diphospho)-2-C-methyl-D-erythritol + ATP <=> 2-Phospho-4-(cytidine 5'-diphospho)-2-C-methyl-D-erythritol + ADP (R05634, EC 2.7.1.148). Catalysed by 4-diphosphocytidyl-2-C-methyl-D-erythritol kinase: Ana3638_06090.
Step 5: 2-Phospho-4-(cytidine 5'-diphospho)-2-C-methyl-D-erythritol <=> 2-C-Methyl-D-erythritol 2,4-cyclodiphosphate. 2-Phospho-4-(cytidine 5'-diphospho)-2-C-methyl-D-erythritol <=> 2-C-Methyl-D-erythritol 2,4-cyclodiphosphate + CMP (R05637, EC 4.6.1.12). Catalysed by 2-C-methyl-D-erythritol 2,4-cyclodiphosphate synthase: Ana3638_09640.
Step 6: 2-C-Methyl-D-erythritol 2,4-cyclodiphosphate <=> 1-Hydroxy-2-methyl-2-butenyl 4-diphosphate. 2-C-Methyl-D-erythritol 2,4-cyclodiphosphate + 2 Reduced ferredoxin <=> 1-Hydroxy-2-methyl-2-butenyl 4-diphosphate + H2O + 2 Oxidized ferredoxin (R08689, EC 1.17.7.1). Catalysed by (E)-4-hydroxy-3-methylbut-2-enyl-diphosphate synthase: ispG (Ana3638_18145). Alternatively: 1-Hydroxy-2-methyl-2-butenyl 4-diphosphate + H2O + Oxidized flavodoxin <=> 2-C-Methyl-D-erythritol 2,4-cyclodiphosphate + Reduced flavodoxin (R10859, EC 1.17.7.3). Catalysed by (E)-4-hydroxy-3-methylbut-2-enyl-diphosphate synthase: ispG.
Step 7: 1-Hydroxy-2-methyl-2-butenyl 4-diphosphate <=> Isopentenyl diphosphate. 1-Hydroxy-2-methyl-2-butenyl 4-diphosphate + 2 Reduced ferredoxin + 2 H+ <=> Isopentenyl diphosphate + 2 Oxidized ferredoxin + H2O (R05884, EC 1.17.7.4). Catalysed by 4-hydroxy-3-methylbut-2-en-1-yl diphosphate reductase: ispH (Ana3638_16560).
Step 8: Isopentenyl diphosphate <=> Dimethylallyl diphosphate. Reaction R01123. No gene is listed for this step.

## Reaction sequence 33 (genes listed for only part of it)
Step 1: Uroporphyrinogen III <=> Precorrin 2. Reaction R03194 (cobA), as in step 1 of reaction sequence 25.
Step 2: Precorrin 2 <=> Precorrin 3A. S-Adenosyl-L-methionine + Precorrin 2 <=> S-Adenosyl-L-homocysteine + Precorrin 3A + H+ (R03948, EC 2.1.1.130). Catalysed by precorrin-2/cobalt-factor-2 C20-methyltransferase: cobI.
Step 3: Precorrin 3A <=> Precorrin 3B. Reaction R05217. No gene is listed for this step.
Step 4: Precorrin 3B <=> Precorrin 4. S-Adenosyl-L-methionine + Precorrin 3B <=> S-Adenosyl-L-homocysteine + Precorrin 4 (R05180, EC 2.1.1.131). Catalysed by precorrin-3B C17-methyltransferase / cobalt-factor III methyltransferase: cobJ.
Step 5: Precorrin 4 <=> Precorrin 5. S-Adenosyl-L-methionine + Precorrin 4 <=> S-Adenosyl-L-homocysteine + Precorrin 5 (R05181, EC 2.1.1.133). Catalysed by precorrin-4/cobalt-precorrin-4 C11-methyltransferase: cobM.
Step 6: Precorrin 5 <=> Precorrin 6X. Reaction R05219. No gene is listed for this step.
Step 7: Precorrin 6X <=> Precorrin 6Y. Precorrin 6Y + NADP+ <=> Precorrin 6X + NADPH + H+ (R05150, EC 1.3.1.54). Catalysed by precorrin-6A/cobalt-precorrin-6A reductase: cobK.
Step 8: Precorrin 6Y <=> Precorrin 8X. 2 S-Adenosyl-L-methionine + Precorrin 6Y <=> 2 S-Adenosyl-L-homocysteine + Precorrin 8X + CO2 (R05149, EC 2.1.1.132). Catalysed by precorrin-6B C5,15-methyltransferase / cobalt-precorrin-6B C5,C15-methyltransferase: cbiE.
Step 9: Precorrin 8X <=> Hydrogenobyrinate (R05177, EC 5.4.99.61). Catalysed by precorrin-8X/cobalt-precorrin-8 methylmutase: cbiC.
Step 10: Hydrogenobyrinate <=> Hydrogenobyrinate a,c diamide. Hydrogenobyrinate + 2 L-Glutamine + 2 ATP + 2 H2O <=> Hydrogenobyrinate a,c diamide + 2 Orthophosphate + 2 L-Glutamate + 2 ADP (R05224, EC 6.3.5.9). Catalysed by cobyrinic acid a,c-diamide synthase: Ana3638_11110.
Step 11: Hydrogenobyrinate a,c diamide <=> Cob(II)yrinate a,c diamide. Reaction R05227. No gene is listed for this step.

## Reaction sequence 34
Step 1: L-Aspartate <=> 4-Phospho-L-aspartate. Reaction R00480 (Ana3638_03740), as in step 1 of reaction sequence 6.
Step 2: 4-Phospho-L-aspartate <=> L-Aspartate 4-semialdehyde. Reaction R02291 (asd), as in step 2 of reaction sequence 6.
Step 3: L-Aspartate 4-semialdehyde <=> L-Homoserine. L-Homoserine + NAD+ <=> L-Aspartate 4-semialdehyde + NADH + H+ (R01773, EC 1.1.1.3). Catalysed by homoserine dehydrogenase: Ana3638_03750. Alternatively: L-Homoserine + NADP+ <=> L-Aspartate 4-semialdehyde + NADPH + H+ (R01775, EC 1.1.1.3). Catalysed by homoserine dehydrogenase: Ana3638_03750.

The pathway described above: Metabolic pathways - Anaerocolumna sedimenticola
KEGG pathway anr01100
